# Biosynthesis of secondary metabolites - Paraburkholderia atlantica CCGE1002 (part 2 of 3)
KEGG pathway bge01110
Organism: Paraburkholderia atlantica CCGE1002 (Prokaryotes > Bacteria > Betaproteobacteria > Paraburkholderia)
Derived from the reference map by orthology, which does not show that the pathway is active here.

[C5 isoprenoid biosynthesis, non-mevalonate pathway (module M00096, partly present)]
(8) Isopentenyl diphosphate <=> Dimethylallyl diphosphate. Reaction R01123. No gene is listed for this step.

[Lysine biosynthesis, DAP aminotransferase pathway, aspartate => lysine (module M00527, partly present)]
(1) L-Aspartate <=> 4-Phospho-L-aspartate. Reaction R00480 (BC1002_1819), as in step 1 of module M00018.
(2) 4-Phospho-L-aspartate <=> L-Aspartate 4-semialdehyde. Reaction R02291 (BC1002_5207), as in step 2 of module M00018.
(3) L-Aspartate 4-semialdehyde <=> (2S,4S)-4-Hydroxy-2,3,4,5-tetrahydrodipicolinate. L-Aspartate 4-semialdehyde + Pyruvate <=> (2S,4S)-4-Hydroxy-2,3,4,5-tetrahydrodipicolinate + H2O (R10147, EC 4.3.3.7). Catalysed by 4-hydroxy-tetrahydrodipicolinate synthase: BC1002_1860, BC1002_3496, BC1002_4155, BC1002_6346.
(4) (2S,4S)-4-Hydroxy-2,3,4,5-tetrahydrodipicolinate <=> 2,3,4,5-Tetrahydrodipicolinate. 2,3,4,5-Tetrahydrodipicolinate + NAD+ + H2O <=> (2S,4S)-4-Hydroxy-2,3,4,5-tetrahydrodipicolinate + NADH + H+ (R04198, EC 1.17.1.8). Catalysed by 4-hydroxy-tetrahydrodipicolinate reductase: BC1002_2645. Alternatively: 2,3,4,5-Tetrahydrodipicolinate + NADP+ + H2O <=> (2S,4S)-4-Hydroxy-2,3,4,5-tetrahydrodipicolinate + NADPH + H+ (R04199, EC 1.17.1.8). Catalysed by 4-hydroxy-tetrahydrodipicolinate reductase: BC1002_2645.
(5) 2,3,4,5-Tetrahydrodipicolinate <=> LL-2,6-Diaminoheptanedioate. Reaction R07613. No gene is listed for this step.
(6) LL-2,6-Diaminoheptanedioate <=> meso-2,6-Diaminoheptanedioate (R02735, EC 5.1.1.7). Catalysed by diaminopimelate epimerase: BC1002_0066.
(7) meso-2,6-Diaminoheptanedioate <=> L-Lysine. meso-2,6-Diaminoheptanedioate <=> L-Lysine + CO2 (R00451, EC 4.1.1.20). Catalysed by diaminopimelate decarboxylase: BC1002_2860, BC1002_5026.

[Ornithine-ammonia cycle (module M00978, partly present)]
(1) Ammonia <=> L-Glutamine. ATP + L-Glutamate + Ammonia <=> ADP + Orthophosphate + L-Glutamine (R00253, EC 6.3.1.2). Catalysed by glutamine synthetase: BC1002_1914, BC1002_3527, BC1002_4317.
(2) L-Glutamine <=> Carbamoyl phosphate. 2 ATP + L-Glutamine + HCO3- + H2O <=> 2 ADP + Orthophosphate + L-Glutamate + Carbamoyl phosphate (R00575, EC 6.3.5.5). Catalysed by carbamoyl-phosphate synthase large subunit: BC1002_2097; carbamoyl-phosphate synthase small subunit: BC1002_2098.
(3) Carbamoyl phosphate <=> L-Citrulline. Carbamoyl phosphate + L-Ornithine <=> Orthophosphate + L-Citrulline (R01398, EC 2.1.3.3). Catalysed by ornithine carbamoyltransferase: BC1002_2463.
(4) L-Citrulline <=> N-(L-Arginino)succinate. ATP + L-Citrulline + L-Aspartate <=> AMP + Diphosphate + N-(L-Arginino)succinate (R01954, EC 6.3.4.5). Catalysed by argininosuccinate synthase: BC1002_1609.
(5) N-(L-Arginino)succinate <=> L-Arginine. N-(L-Arginino)succinate <=> Fumarate + L-Arginine (R01086, EC 4.3.2.1). Catalysed by argininosuccinate lyase: BC1002_0771.
(6) L-Arginine <=> CO2 + Ammonia. Reaction R13308. No gene is listed for this step.

[C10-C20 isoprenoid biosynthesis, bacteria (module M00364, partly present)]
(1) Dimethylallyl diphosphate + Isopentenyl diphosphate <=> Geranyl diphosphate. Dimethylallyl diphosphate + Isopentenyl diphosphate <=> Diphosphate + Geranyl diphosphate (R01658, EC 2.5.1.1). Catalysed by farnesyl diphosphate synthase: BC1002_5271.
(2) Geranyl diphosphate + Isopentenyl diphosphate <=> trans,trans-Farnesyl diphosphate. Geranyl diphosphate + Isopentenyl diphosphate <=> Diphosphate + trans,trans-Farnesyl diphosphate (R02003, EC 2.5.1.10). Catalysed by farnesyl diphosphate synthase: BC1002_5271.
(3) trans,trans-Farnesyl diphosphate + Isopentenyl diphosphate <=> Geranylgeranyl diphosphate. Reaction R02061. No gene is listed for this step.

[Further reactions]
* trans,trans-Farnesyl diphosphate <=> Presqualene diphosphate. 2 trans,trans-Farnesyl diphosphate <=> Diphosphate + Presqualene diphosphate (R00702, EC 2.5.1.21). Catalysed by farnesyl-diphosphate farnesyltransferase: BC1002_4739.
* Presqualene diphosphate <=> Squalene. Presqualene diphosphate + NADPH + H+ <=> Diphosphate + Squalene + NADP+ (R02872, EC 2.5.1.21). Catalysed by farnesyl-diphosphate farnesyltransferase: BC1002_4739.
* 3-Oxo-OPC8-CoA <=> OPC6-CoA. OPC6-CoA + Acetyl-CoA <=> CoA + 3-Oxo-OPC8-CoA (R07891, EC 2.3.1.16). Catalysed by acetyl-CoA acyltransferase: BC1002_0382.
* 3-Oxo-OPC6-CoA <=> OPC4-CoA. OPC4-CoA + Acetyl-CoA <=> CoA + 3-Oxo-OPC6-CoA (R07895, EC 2.3.1.16). Catalysed by acetyl-CoA acyltransferase: BC1002_0382.
* 3-Oxo-OPC4-CoA <=> (+)-7-Isojasmonic acid CoA. (+)-7-Isojasmonic acid CoA + Acetyl-CoA <=> CoA + 3-Oxo-OPC4-CoA (R07899, EC 2.3.1.16). Catalysed by acetyl-CoA acyltransferase: BC1002_0382.
* Geranylgeranyl diphosphate <=> Prephytoene diphosphate. 2 Geranylgeranyl diphosphate <=> Diphosphate + Prephytoene diphosphate (R02065, EC 2.5.1.32). Catalysed by 15-cis-phytoene synthase: BC1002_1450.
* Prephytoene diphosphate <=> 15-cis-Phytoene. Prephytoene diphosphate <=> Diphosphate + 15-cis-Phytoene (R04218, EC 2.5.1.32). Catalysed by 15-cis-phytoene synthase: BC1002_1450.
* Acetyl-CoA <=> Acetoacetyl-CoA. 2 Acetyl-CoA <=> CoA + Acetoacetyl-CoA (R00238, EC 2.3.1.16, 2.3.1.9). Catalysed by acetyl-CoA C-acetyltransferase: BC1002_0196, BC1002_1214, BC1002_1413, BC1002_1419, BC1002_1474, BC1002_4068, BC1002_4078, BC1002_5652; acetyl-CoA acyltransferase: BC1002_0382.
* trans-Anhydromevalonate 5-phosphate <=> Isopentenyl phosphate. trans-Anhydromevalonate 5-phosphate <=> Isopentenyl phosphate + CO2 (R12895, EC 4.1.1.126). Catalysed by flavin prenyltransferase: BC1002_2781.
* Demethylmenaquinol <=> Menaquinol. Demethylmenaquinol + S-Adenosyl-L-methionine <=> Menaquinol + S-Adenosyl-L-homocysteine (R09736, EC 2.1.1.163). Catalysed by demethylmenaquinone methyltransferase / 2-methoxy-6-polyprenyl-1,4-benzoquinol methylase: BC1002_0369.
* D-Fructose 6-phosphate <=> D-Mannose 6-phosphate. D-Mannose 6-phosphate <=> D-Fructose 6-phosphate (R00772, EC 5.3.1.8). Catalysed by mannose-1-phosphate guanylyltransferase / mannose-6-phosphate isomerase: BC1002_0586, BC1002_0612, BC1002_1301, BC1002_1499, BC1002_3321, BC1002_3816.
* D-Mannose 6-phosphate <=> D-Mannose 1-phosphate (R01818, EC 5.4.2.8). Catalysed by phosphomannomutase / phosphoglucomutase: BC1002_0655.
* D-Mannose 1-phosphate <=> GDP-mannose. GTP + D-Mannose 1-phosphate <=> Diphosphate + GDP-mannose (R00885, EC 2.7.7.13). Catalysed by mannose-1-phosphate guanylyltransferase / mannose-6-phosphate isomerase: BC1002_0586, BC1002_0612, BC1002_1301, BC1002_1499, BC1002_3321, BC1002_3816.
* L-Galactose <=> L-Galactono-1,4-lactone. L-Galactose + NAD+ <=> L-Galactono-1,4-lactone + NADH + H+ (R07675, EC 1.1.1.122). Catalysed by D-threo-aldose 1-dehydrogenase: BC1002_5165.
* Uroporphyrinogen III <=> Precorrin 2. 2 S-Adenosyl-L-methionine + Uroporphyrinogen III <=> 2 S-Adenosyl-L-homocysteine + Precorrin 2 (R03194, EC 2.1.1.107). Catalysed by uroporphyrin-III C-methyltransferase: BC1002_0698, BC1002_1532, BC1002_3798; uroporphyrinogen III methyltransferase / synthase: BC1002_0775.
* Anthranilate <=> Anthraniloyl-CoA. ATP + Anthranilate + CoA <=> AMP + Diphosphate + Anthraniloyl-CoA (R00982, EC 6.2.1.32). Catalysed by 2-aminobenzoate-CoA ligase: BC1002_4978.
* Anthraniloyl-CoA <=> 2-Methylquinolin-4-ol. Anthraniloyl-CoA + 2 Malonyl-CoA <=> 2-Methylquinolin-4-ol + 3 CO2 + 3 CoA (R12049, EC 2.3.1.-). Catalysed by acyl carrier protein: BC1002_2140, BC1002_2277, BC1002_2278, BC1002_6696.
* Indoleglycerol phosphate <=> Indole. Indoleglycerol phosphate <=> Indole + D-Glyceraldehyde 3-phosphate (R02340, EC 4.2.1.20). Catalysed by tryptophan synthase alpha chain: BC1002_5213; tryptophan synthase beta chain: BC1002_5211.
* L-Methionine <=> S-Adenosyl-L-methionine. Orthophosphate + Diphosphate + S-Adenosyl-L-methionine <=> ATP + L-Methionine + H2O (R00177, EC 2.5.1.6). Catalysed by S-adenosylmethionine synthetase: BC1002_0068.
* Phosphoenolpyruvate <=> 3-Phosphonopyruvate (R00661, EC 5.4.2.9). Catalysed by phosphoenolpyruvate phosphomutase: BC1002_3393.
* 3-Phosphonopyruvate <=> Phosphonoacetaldehyde. 3-Phosphonopyruvate <=> Phosphonoacetaldehyde + CO2 (R04053, EC 4.1.1.82). Catalysed by phosphonopyruvate decarboxylase: BC1002_3394.
* L-Tryptophan <=> Tryptamine. L-Tryptophan <=> Tryptamine + CO2 (R00685, EC 4.1.1.105, 4.1.1.28). Catalysed by aromatic-L-amino-acid/L-tryptophan decarboxylase: BC1002_6655.
* L-Serine <=> O-Acetyl-L-serine. L-Serine + Acetyl-CoA <=> O-Acetyl-L-serine + CoA (R00586, EC 2.3.1.30). Catalysed by serine O-acetyltransferase: BC1002_1828, BC1002_4592.
* (S)-beta-Tyrosyl-[pcp] <=> (S)-3-Chloro-beta-tyrosyl-[pcp]. (S)-beta-Tyrosyl-[pcp] + FADH2 + Cl- + Oxygen + H+ <=> (S)-3-Chloro-beta-tyrosyl-[pcp] + FAD + 2 H2O (R11368, EC 1.14.19.-). Catalysed by flavin reductase: BC1002_1302.
* Prephenate <=> L-Arogenate. Oxaloacetate + L-Arogenate <=> L-Aspartate + Prephenate (R01731, EC 2.6.1.57). Catalysed by aromatic-amino-acid transaminase: BC1002_1012, BC1002_3968, BC1002_6707.
* (R)-2-Aza-beta-tyrosyl-[pcp] <=> (R)-2-Aza-3-chloro-beta-tyrosyl-[pcp]. (R)-2-Aza-beta-tyrosyl-[pcp] + FADH2 + Cl- + Oxygen + H+ <=> (R)-2-Aza-3-chloro-beta-tyrosyl-[pcp] + FAD + 2 H2O (R11393, EC 1.14.19.-). Catalysed by flavin reductase: BC1002_1302.
* L-Arogenate <=> L-Phenylalanine. L-Arogenate <=> L-Phenylalanine + H2O + CO2 (R00691, EC 4.2.1.51, 4.2.1.91). Catalysed by cyclohexadienyl dehydratase: BC1002_3098; chorismate mutase / prephenate dehydratase: BC1002_2236.
* 3-Dehydroshikimate <=> 3,4-Dihydroxybenzoate. 3-Dehydroshikimate <=> 3,4-Dihydroxybenzoate + H2O (R01627, EC 4.2.1.118). Catalysed by 3-dehydroshikimate dehydratase: BC1002_4380.
* Cadaverine => N-Hydroxycadaverine. Cadaverine + FADH2 + Oxygen <=> N-Hydroxycadaverine + FAD + H2O (R13598, EC 1.14.13.-). Catalysed by putrescine/cadaverine/1,3-diaminopropane N-hydroxylase: BC1002_6812.
* L-Glutamate + L-Cysteine => gamma-L-Glutamyl-L-cysteine. ATP + L-Glutamate + L-Cysteine <=> ADP + Orthophosphate + gamma-L-Glutamyl-L-cysteine (R00894, EC 6.3.2.2). Catalysed by glutamate---cysteine ligase: BC1002_0253, BC1002_3160.
* L-Histidine => Hercynine. L-Histidine + 3 S-Adenosyl-L-methionine + H+ <=> Hercynine + 3 S-Adenosyl-L-homocysteine (R01169, EC 2.1.1.44). Catalysed by L-histidine Nalpha-methyltransferase: BC1002_5070.
* trans,trans-Farnesyl diphosphate <=> di-trans,poly-cis-Undecaprenyl diphosphate. trans,trans-Farnesyl diphosphate + 8 Isopentenyl diphosphate <=> di-trans,poly-cis-Undecaprenyl diphosphate + 8 Diphosphate (R06447, EC 2.5.1.31). Catalysed by undecaprenyl diphosphate synthase: BC1002_1769.
* trans,trans-Farnesyl diphosphate <=> all-trans-Octaprenyl diphosphate. trans,trans-Farnesyl diphosphate + 5 Isopentenyl diphosphate <=> all-trans-Octaprenyl diphosphate + 5 Diphosphate (R09248, EC 2.5.1.90). Catalysed by octaprenyl-diphosphate synthase: BC1002_2706.
* S-Farnesyl protein <=> Protein C-terminal S-farnesyl-L-cysteine. S-Farnesyl protein + H2O <=> Protein C-terminal S-farnesyl-L-cysteine + Peptide (R09845, EC 3.4.24.84). Catalysed by STE24 endopeptidase: BC1002_2199.
* Acyl-carrier protein + Malonyl-CoA <=> Malonyl-[acyl-carrier protein]. Malonyl-CoA + Acyl-carrier protein <=> CoA + Malonyl-[acyl-carrier protein] (R01626, EC 2.3.1.39). Catalysed by [acyl-carrier-protein] S-malonyltransferase: BC1002_2142.
* Acetyl-CoA <=> Malonyl-CoA. ATP + Acetyl-CoA + HCO3- <=> ADP + Orthophosphate + Malonyl-CoA (R00742, EC 6.4.1.2). Catalysed by acetyl-CoA carboxylase, biotin carboxylase subunit: BC1002_2683; acetyl-CoA carboxylase carboxyl transferase subunit alpha: BC1002_1821; acetyl-CoA carboxylase carboxyl transferase subunit beta: BC1002_5214; acetyl-CoA carboxylase biotin carboxyl carrier protein: BC1002_2682.
* Acetaldehyde <=> Acetate. Acetaldehyde + NAD+ + H2O <=> Acetate + NADH + H+ (R00710, EC 1.2.1.3). Catalysed by aldehyde dehydrogenase (NAD+): BC1002_0792, BC1002_1150, BC1002_3382, BC1002_4543, BC1002_6197.
* Acetate <=> Acetyl-CoA. ATP + Acetate + CoA <=> AMP + Diphosphate + Acetyl-CoA (R00235, EC 6.2.1.1). Catalysed by acetyl-CoA synthetase: BC1002_1033, BC1002_1985, BC1002_4209.
* Propanoyl-CoA + Acetyl-CoA <=> 2-Methylacetoacetyl-CoA. Propanoyl-CoA + Acetyl-CoA <=> CoA + 2-Methylacetoacetyl-CoA (R00927, EC 2.3.1.16). Catalysed by acetyl-CoA acyltransferase: BC1002_0382.
* cis-beta-D-Glucosyl-2-hydroxycinnamate <=> cis-2-Hydroxycinnamate. cis-beta-D-Glucosyl-2-hydroxycinnamate + H2O <=> cis-2-Hydroxycinnamate + D-Glucose (R04998, EC 3.2.1.21). Catalysed by beta-glucosidase: BC1002_4709, BC1002_4775; beta-glucosidase: BC1002_3515, BC1002_6300.
* Acetaldehyde <=> Acetate. Acetaldehyde + NADP+ + H2O <=> Acetate + NADPH + H+ (R00711, EC 1.2.1.-). Catalysed by aldehyde dehydrogenase: BC1002_0785.
* Malonyl-CoA <=> Dodecanoyl-[acyl-carrier protein]. Malonyl-CoA + Acetyl-CoA <=> Dodecanoyl-[acyl-carrier protein] (R11671). Catalysed by 3-oxoacyl-[acyl-carrier protein] reductase: BC1002_0791, BC1002_0914, BC1002_1052, BC1002_1216, BC1002_1615, BC1002_2141, BC1002_2267, BC1002_5128, BC1002_5397, BC1002_5619, BC1002_6020, BC1002_6574; enoyl-[acyl-carrier protein] reductase I: BC1002_5544; [acyl-carrier-protein] S-malonyltransferase: BC1002_2142.
* 4-Hydroxybenzoyl-CoA <=> 4-Hydroxybenzoate. 4-Hydroxybenzoyl-CoA + H2O <=> 4-Hydroxybenzoate + CoA (R01301, EC 3.1.2.23). Catalysed by 4-hydroxybenzoyl-CoA thioesterase: BC1002_4976.
* Phosphoenolpyruvate + Glycerone <=> Pyruvate + Glycerone phosphate (R01012, EC 2.7.1.121). Catalysed by phosphoenolpyruvate---glycerone phosphotransferase subunit DhaK: BC1002_6402.
* Pyruvate <=> Phosphoenolpyruvate. ATP + Pyruvate + H2O <=> AMP + Phosphoenolpyruvate + Orthophosphate (R00199, EC 2.7.9.2). Catalysed by pyruvate, water dikinase: BC1002_1756.
* Pyruvate <=> Phosphoenolpyruvate. ATP + Pyruvate <=> ADP + Phosphoenolpyruvate (R00200, EC 2.7.1.40). Catalysed by pyruvate kinase: BC1002_2536.
* Pyruvate <=> Acetyl-CoA. Pyruvate + CoA + NAD+ <=> Acetyl-CoA + CO2 + NADH + H+ (R00209, EC 1.2.1.104). Catalysed by pyruvate dehydrogenase E1 component: BC1002_1903, BC1002_5371; dihydrolipoyl dehydrogenase: BC1002_1199, BC1002_1901; pyruvate dehydrogenase E2 component (dihydrolipoyllysine-residue acetyltransferase): BC1002_1902, BC1002_6671.
* Oxaloacetate <=> Phosphoenolpyruvate. GTP + Oxaloacetate <=> GDP + Phosphoenolpyruvate + CO2 (R00431, EC 4.1.1.32). Catalysed by phosphoenolpyruvate carboxykinase (GTP): BC1002_0020.
* Oxaloacetate <=> Phosphoenolpyruvate. ITP + Oxaloacetate <=> IDP + Phosphoenolpyruvate + CO2 (R00726, EC 4.1.1.32). Catalysed by phosphoenolpyruvate carboxykinase (GTP): BC1002_0020.
* 4-Coumarate <=> 4-Hydroxystyrene. 4-Coumarate <=> 4-Hydroxystyrene + CO2 (R02952, EC 4.1.1.102). Catalysed by flavin prenyltransferase: BC1002_2781.
* Feruloyl-CoA <=> 4-Hydroxy-3-methoxyphenyl-beta-hydroxypropanoyl-CoA. Feruloyl-CoA + H2O <=> 4-Hydroxy-3-methoxyphenyl-beta-hydroxypropanoyl-CoA (R05772, EC 4.1.2.61). Catalysed by feruloyl-CoA hydratase/lyase: BC1002_5523.
* 4-Hydroxy-3-methoxyphenyl-beta-hydroxypropanoyl-CoA <=> 4-Hydroxy-3-methoxy-benzaldehyde. 4-Hydroxy-3-methoxyphenyl-beta-hydroxypropanoyl-CoA <=> 4-Hydroxy-3-methoxy-benzaldehyde + Acetyl-CoA (R05773, EC 4.1.2.61). Catalysed by feruloyl-CoA hydratase/lyase: BC1002_5523.
* Sinapyl alcohol <=> Syringyl lignin (R03919, EC 1.11.1.21). Catalysed by catalase-peroxidase: BC1002_1595, BC1002_4942.
* 3,4-Dihydroxy-L-phenylalanine <=> Dopamine. 3,4-Dihydroxy-L-phenylalanine <=> Dopamine + CO2 (R02080, EC 4.1.1.28). Catalysed by aromatic-L-amino-acid/L-tryptophan decarboxylase: BC1002_6655.
* L-Tyrosine <=> 3-(4-Hydroxyphenyl)pyruvate. L-Tyrosine + 2-Oxoglutarate <=> 3-(4-Hydroxyphenyl)pyruvate + L-Glutamate (R00734, EC 2.6.1.57, 2.6.1.9). Catalysed by histidinol-phosphate aminotransferase: BC1002_0307, BC1002_2235, BC1002_2817; aromatic-amino-acid transaminase: BC1002_1012, BC1002_3968, BC1002_6707.
* L-Tyrosine <=> Tyramine. L-Tyrosine <=> Tyramine + CO2 (R00736, EC 4.1.1.28). Catalysed by aromatic-L-amino-acid/L-tryptophan decarboxylase: BC1002_6655.
* Coniferyl alcohol <=> Guaiacyl lignin (R02596, EC 1.11.1.21). Catalysed by catalase-peroxidase: BC1002_1595, BC1002_4942.
* 4-Coumaryl alcohol <=> p-Hydroxyphenyl lignin (R04007, EC 1.11.1.21). Catalysed by catalase-peroxidase: BC1002_1595, BC1002_4942.
* Dimethylallyl diphosphate <=> tRNA containing 6-isopentenyladenosine. Dimethylallyl diphosphate + tRNA adenine <=> Diphosphate + tRNA containing 6-isopentenyladenosine (R01122, EC 2.5.1.75). Catalysed by tRNA dimethylallyltransferase: BC1002_0515.
* Dimethylallyl diphosphate <=> 1-Hydroxy-2-methyl-2-butenyl 4-diphosphate. Dimethylallyl diphosphate + 2 Oxidized ferredoxin + H2O <=> 1-Hydroxy-2-methyl-2-butenyl 4-diphosphate + 2 Reduced ferredoxin + 2 H+ (R08210, EC 1.17.7.4). Catalysed by 4-hydroxy-3-methylbut-2-en-1-yl diphosphate reductase: BC1002_2388, BC1002_5076.
* Menaquinone <=> Menaquinol. Menaquinone + H+ + NADH <=> Menaquinol + NAD+ (R02964, EC 1.6.5.2). Catalysed by NAD(P)H dehydrogenase (quinone): BC1002_3493; NAD(P)H dehydrogenase (quinone): BC1002_2017, BC1002_2932.
* Phylloquinol <=> Phylloquinone. Phylloquinone + NADH + H+ <=> Phylloquinol + NAD+ (R03816, EC 1.6.5.2). Catalysed by NAD(P)H dehydrogenase (quinone): BC1002_3493; NAD(P)H dehydrogenase (quinone): BC1002_2017, BC1002_2932.
* L-Valine <=> 3-Methyl-2-oxobutanoic acid. L-Valine + Pyruvate <=> 3-Methyl-2-oxobutanoic acid + L-Alanine (R01215, EC 2.6.1.66). Catalysed by alanine-synthesizing transaminase: BC1002_1377, BC1002_2422.
* 2-Oxoglutarate <=> Succinyl-CoA. 2-Oxoglutarate + CoA + NAD+ <=> Succinyl-CoA + CO2 + NADH + H+ (R08549, EC 1.2.1.105). Catalysed by 2-oxoglutarate dehydrogenase E1 component: BC1002_1197; dihydrolipoyl dehydrogenase: BC1002_1199, BC1002_1901; 2-oxoglutarate dehydrogenase E2 component (dihydrolipoamide succinyltransferase): BC1002_1198.
* L-Glutamate <=> 2-Oxoglutarate. 2 L-Glutamate + NADP+ <=> L-Glutamine + 2-Oxoglutarate + NADPH + H+ (R00114, EC 1.4.1.13). Catalysed by glutamate synthase (NADPH) large chain: BC1002_2846; glutamate synthase (NADPH) small chain: BC1002_2845.
* L-Glutamate <=> L-Glutamyl 5-phosphate. ATP + L-Glutamate <=> ADP + L-Glutamyl 5-phosphate (R00239, EC 2.7.2.11). Catalysed by glutamate 5-kinase: BC1002_2702.
* L-Glutamate <=> N-Acetyl-L-glutamate. Acetyl-CoA + L-Glutamate <=> CoA + N-Acetyl-L-glutamate (R00259, EC 2.3.1.1). Catalysed by glutamate N-acetyltransferase / amino-acid N-acetyltransferase: BC1002_2716; amino-acid N-acetyltransferase: BC1002_1922.
* N-Acetyl-L-glutamate <=> N-Acetyl-L-glutamate 5-phosphate. ATP + N-Acetyl-L-glutamate <=> ADP + N-Acetyl-L-glutamate 5-phosphate (R02649, EC 2.7.2.8). Catalysed by acetylglutamate kinase: BC1002_0054.
* Uroporphyrinogen I <=> Coproporphyrinogen I. Uroporphyrinogen I <=> Coproporphyrinogen I + 4 CO2 (R04972, EC 4.1.1.37). Catalysed by uroporphyrinogen decarboxylase: BC1002_3097.
* Protoporphyrin <=> Magnesium protoporphyrin. ATP + Protoporphyrin + Magnesium cation + H2O <=> ADP + Orthophosphate + Magnesium protoporphyrin + 2 H+ (R03877, EC 6.6.1.1). Catalysed by magnesium chelatase subunit I: BC1002_3801.
* Heme <=> Heme O. Heme + H2O + trans,trans-Farnesyl diphosphate <=> Heme O + Diphosphate (R07411, EC 2.5.1.141). Catalysed by heme o synthase: BC1002_0279.
* Heme O <=> Heme A. Heme O + H2O + 2 Acceptor <=> Heme A + 2 Reduced acceptor (R07412, EC 1.17.99.9). Catalysed by heme a synthase: BC1002_0278.
* Heme <=> Biliverdin-IX-delta. Heme + 3 Reduced acceptor + 3 Oxygen <=> Biliverdin-IX-delta + CO + Fe2+ + 3 Acceptor + 3 H2O (R11816, EC 1.14.99.58). Catalysed by heme oxygenase (biliverdin-IX-beta and delta-forming): BC1002_0108.
* 3-Phospho-D-glycerate <=> 3-Phospho-D-glyceroyl phosphate. ATP + 3-Phospho-D-glycerate <=> ADP + 3-Phospho-D-glyceroyl phosphate (R01512, EC 2.7.2.3). Catalysed by phosphoglycerate kinase: BC1002_2537.
* 3-Phospho-D-glycerate <=> 3-Phosphonooxypyruvate. 3-Phospho-D-glycerate + NAD+ <=> 3-Phosphonooxypyruvate + NADH + H+ (R01513, EC 1.1.1.95). Catalysed by D-3-phosphoglycerate dehydrogenase / 2-oxoglutarate reductase: BC1002_0019.
* L-Serine <=> Pyruvate. L-Serine <=> Pyruvate + Ammonia (R00220, EC 4.3.1.17, 4.3.1.19). Catalysed by L-serine dehydratase: BC1002_3089, BC1002_3840; threonine dehydratase: BC1002_0365, BC1002_1439, BC1002_1649, BC1002_4551, BC1002_4849.
* L-Serine <=> O-Phospho-L-serine. O-Phospho-L-serine + H2O <=> L-Serine + Orthophosphate (R00582, EC 3.1.3.3). Catalysed by phosphoserine phosphatase: BC1002_1422.
* O-Phospho-L-serine <=> 3-Phosphonooxypyruvate. O-Phospho-L-serine + 2-Oxoglutarate <=> 3-Phosphonooxypyruvate + L-Glutamate (R04173, EC 2.6.1.52). Catalysed by phosphoserine aminotransferase: BC1002_2237.
* L-Cystathionine <=> L-Homocysteine. L-Cystathionine + H2O <=> L-Homocysteine + Ammonia + Pyruvate (R01286, EC 4.4.1.13). Catalysed by cysteine-S-conjugate beta-lyase: BC1002_1421.
* L-Homocysteine <=> L-Methionine. 5-Methyltetrahydrofolate + L-Homocysteine <=> Tetrahydrofolate + L-Methionine (R00946, EC 2.1.1.13). Catalysed by 5-methyltetrahydrofolate--homocysteine methyltransferase: BC1002_0211, BC1002_0212.
* 2-(2'-Methylthio)ethylmalic acid <=> 3-(2'-Methylthio)ethylmalic acid (R08620, EC 4.2.1.170). Catalysed by 3-isopropylmalate/(R)-2-methylmalate dehydratase large subunit: BC1002_4332, BC1002_5203.
* 2-Oxo-5-methylthiopentanoic acid <=> Homomethionine. 2-Oxo-5-methylthiopentanoic acid + L-Amino acid <=> Homomethionine + 2-Oxo acid (R08622, EC 2.6.1.-). Catalysed by branched-chain amino acid aminotransferase: BC1002_2540.
* L-Homocysteine <=> L-Methionine. 5-Methyltetrahydropteroyltri-L-glutamate + L-Homocysteine <=> Tetrahydropteroyltri-L-glutamate + L-Methionine (R04405, EC 2.1.1.14). Catalysed by 5-methyltetrahydropteroyltriglutamate--homocysteine methyltransferase: BC1002_6455.
* D-Glycerate <=> 2-Phospho-D-glycerate. D-Glycerate + ATP <=> 2-Phospho-D-glycerate + ADP (R08572, EC 2.7.1.165). Catalysed by glycerate 2-kinase: BC1002_1453.
* 2-Phospho-D-glycerate <=> Phosphoenolpyruvate. 2-Phospho-D-glycerate <=> Phosphoenolpyruvate + H2O (R00658, EC 4.2.1.11). Catalysed by enolase 1/2/3: BC1002_1872.
* 2-Phospho-D-glycerate <=> 3-Phospho-D-glycerate (R01518, EC 5.4.2.11). Catalysed by 2,3-bisphosphoglycerate-dependent phosphoglycerate mutase: BC1002_0260; 2,3-bisphosphoglycerate-dependent phosphoglycerate mutase: BC1002_2614.
* Ammonia <=> L-Glutamine. L-Glutamine + H2O <=> L-Glutamate + Ammonia (R00256, EC 6.3.5.5). Catalysed by carbamoyl-phosphate synthase large subunit: BC1002_2097; carbamoyl-phosphate synthase small subunit: BC1002_2098.
* L-Proline <=> (S)-1-Pyrroline-5-carboxylate. L-Proline + NAD+ <=> (S)-1-Pyrroline-5-carboxylate + NADH + H+ (R01248, EC 1.5.1.2). Catalysed by pyrroline-5-carboxylate reductase: BC1002_0485.
* L-Proline <=> (S)-1-Pyrroline-5-carboxylate. L-Proline + NADP+ <=> (S)-1-Pyrroline-5-carboxylate + NADPH + H+ (R01251, EC 1.5.1.2). Catalysed by pyrroline-5-carboxylate reductase: BC1002_0485.
* L-Proline <=> (S)-1-Pyrroline-5-carboxylate. L-Proline + Quinone <=> (S)-1-Pyrroline-5-carboxylate + Hydroquinone (R01253, EC 1.5.5.2). Catalysed by RHH-type transcriptional regulator, proline utilization regulon repressor / proline dehydrogenase / delta 1-pyrroline-5-carboxylate dehydrogenase: BC1002_3092.
* ATP + Glycerol <=> ADP + sn-Glycerol 3-phosphate (R00847, EC 2.7.1.30). Catalysed by glycerol kinase: BC1002_2590.
* ATP + Glycerone <=> ADP + Glycerone phosphate (R01011, EC 2.7.1.29). Catalysed by triose/dihydroxyacetone kinase / FAD-AMP lyase (cyclizing): BC1002_5340.
* Links 1-Acylglycerol and Glycerol. 1-Acylglycerol + H2O <=> Glycerol + Fatty acid (R01351, EC 3.1.1.23). Catalysed by acylglycerol lipase: BC1002_2219.
* Links D-Glyceraldehyde and D-Glycerate. D-Glyceraldehyde + NAD+ + H2O <=> D-Glycerate + NADH + H+ (R01752, EC 1.2.1.3). Catalysed by aldehyde dehydrogenase (NAD+): BC1002_0792, BC1002_1150, BC1002_3382, BC1002_4543, BC1002_6197.
* Phosphatidate <=> CDP-diacylglycerol. CDP-diacylglycerol + H2O <=> CMP + Phosphatidate (R01797, EC 3.6.1.26). Catalysed by CDP-diacylglycerol pyrophosphatase: BC1002_4250.
* CDP-diacylglycerol <=> Phosphatidylserine. CDP-diacylglycerol + L-Serine <=> CMP + Phosphatidylserine (R01800, EC 2.7.8.8). Catalysed by CDP-diacylglycerol---serine O-phosphatidyltransferase: BC1002_0945.
* Phosphatidylserine <=> Phosphatidylethanolamine. Phosphatidylserine <=> Phosphatidylethanolamine + CO2 (R02055, EC 4.1.1.65). Catalysed by phosphatidylserine decarboxylase: BC1002_0944, BC1002_6471.
* Phosphatidylethanolamine <=> Phosphatidate. Phosphatidylethanolamine + H2O <=> Ethanolamine + Phosphatidate (R02051, EC 3.1.4.4). Catalysed by phospholipase D1/2: BC1002_5568.
* Phosphatidate <=> CDP-diacylglycerol. CTP + Phosphatidate <=> Diphosphate + CDP-diacylglycerol (R01799, EC 2.7.7.41). Catalysed by phosphatidate cytidylyltransferase: BC1002_1768.
* Phosphatidylcholine <=> Phosphatidate. Phosphatidylcholine + H2O <=> Phosphatidate + Choline (R01310, EC 3.1.4.4). Catalysed by phospholipase D1/2: BC1002_5568.
* Phosphatidate <=> 1-Acyl-sn-glycerol 3-phosphate. Phosphatidate + CoA <=> 1-Acyl-sn-glycerol 3-phosphate + Acyl-CoA (R02241, EC 2.3.1.51). Catalysed by 1-acyl-sn-glycerol-3-phosphate acyltransferase: BC1002_0404, BC1002_0428, BC1002_0605.
* Phosphatidylcholine <=> 1,2-Diacyl-sn-glycerol. Phosphatidylcholine + H2O <=> 1,2-Diacyl-sn-glycerol + Choline phosphate (R01312, EC 3.1.4.3). Catalysed by phospholipase C: BC1002_1983, BC1002_4736, BC1002_6169.
* 1,2-Diacyl-sn-glycerol <=> Phosphatidate. ATP + 1,2-Diacyl-sn-glycerol <=> ADP + Phosphatidate (R02240, EC 2.7.1.107). Catalysed by diacylglycerol kinase (ATP): BC1002_0933, BC1002_1060.
* Phosphatidylethanolamine <=> 1,2-Diacyl-sn-glycerol. Phosphatidylethanolamine + H2O <=> 1,2-Diacyl-sn-glycerol + Ethanolamine phosphate (R02052, EC 3.1.4.3). Catalysed by phospholipase C: BC1002_1983, BC1002_4736, BC1002_6169.
* Phosphatidylethanolamine <=> Phosphatidyl-N-methylethanolamine. S-Adenosyl-L-methionine + Phosphatidylethanolamine <=> S-Adenosyl-L-homocysteine + Phosphatidyl-N-methylethanolamine (R02056, EC 2.1.1.17). Catalysed by phosphatidylethanolamine/phosphatidyl-N-methylethanolamine N-methyltransferase: BC1002_5468.
* Phosphatidyl-N-methylethanolamine <=> Phosphatidyl-N-dimethylethanolamine. S-Adenosyl-L-methionine + Phosphatidyl-N-methylethanolamine <=> S-Adenosyl-L-homocysteine + Phosphatidyl-N-dimethylethanolamine (R03424, EC 2.1.1.71). Catalysed by phosphatidylethanolamine/phosphatidyl-N-methylethanolamine N-methyltransferase: BC1002_5468.
* Phosphatidyl-N-dimethylethanolamine <=> Phosphatidylcholine. S-Adenosyl-L-methionine + Phosphatidyl-N-dimethylethanolamine <=> S-Adenosyl-L-homocysteine + Phosphatidylcholine (R01320, EC 2.1.1.71). Catalysed by phosphatidylethanolamine/phosphatidyl-N-methylethanolamine N-methyltransferase: BC1002_5468.
* ADP <=> ATP. ATP + NDP <=> ADP + Nucleoside triphosphate (R00331, EC 2.7.4.6). Catalysed by nucleoside-diphosphate kinase: BC1002_1856.
* L-Glutamate 5-semialdehyde <=> L-Glutamyl 5-phosphate. L-Glutamate 5-semialdehyde + Orthophosphate + NADP+ <=> L-Glutamyl 5-phosphate + NADPH + H+ (R03313, EC 1.2.1.41). Catalysed by glutamate-5-semialdehyde dehydrogenase: BC1002_2639.
* N-Acetyl-L-glutamate 5-semialdehyde <=> N-Acetyl-L-glutamate 5-phosphate. N-Acetyl-L-glutamate 5-semialdehyde + Orthophosphate + NADP+ <=> N-Acetyl-L-glutamate 5-phosphate + NADPH + H+ (R03443, EC 1.2.1.38). Catalysed by N-acetyl-gamma-glutamyl-phosphate reductase: BC1002_2933.
* S-Adenosylmethioninamine + Putrescine <=> Spermidine. S-Adenosylmethioninamine + Putrescine <=> 5'-Methylthioadenosine + Spermidine (R01920, EC 2.5.1.16). Catalysed by spermidine synthase: BC1002_3411.
* sn-Glycerol 3-phosphate <=> Glycerone phosphate. sn-Glycerol 3-phosphate + NAD+ <=> Glycerone phosphate + NADH + H+ (R00842, EC 1.1.1.94). Catalysed by glycerol-3-phosphate dehydrogenase (NAD(P)+): BC1002_0264.
